One subsystem of SRR9274882.asm1 (Gibbons-Lab/2021_microbiome_course_data), a genome-scale metabolic model of an organism or community that the file does not name: 5 reactions and 3 genes.
The model file names no subsystems; reactions are grouped by the subsystem or pathway that their identifiers have in BiGG, VMH, KEGG or MetaCyc, so a group may be only a fragment of its pathway.

1. Dihydrofolate:NAD+ oxidoreductase, EC 1.5.1.3
   Folate + H+ + NADH => 7,8-Dihydrofolate + NAD+  (cytosol)
   Genes: k141_104_162
   KEGG R02235; MetaNetX MNXR97399

2. Dihydroneopterin aldolase
   Dihydroneopterin => 2 Amino 4 hydroxy 6 hydroxymethyl 7 8 dihydropteridine + Glycolaldehyde  (cytosol)
   Genes: k141_104_148
   MetaNetX MNXR138235

3. Dihydropteroate synthase
   2 Amino 4 hydroxy 6 hydroxymethyl 7 8 dihydropteridine + 4-Aminobenzoate => Dihydropteroate + H2O  (cytosol)
   Genes: k141_104_149
   MetaNetX MNXR142732

4. 5,6,7,8-Tetrahydrofolate:NAD+ oxidoreductase, EC 1.5.1.3
   Folate + 2 H+ + 2 NADH => 2 NAD+ + 5,6,7,8-Tetrahydrofolate  (cytosol)
   Genes: k141_104_162
   KEGG R00937; MetaNetX MNXR104809

5. 5,6,7,8-Tetrahydrofolate:NADP+ oxidoreductase, EC 1.5.1.3
   Folate + 2 H+ + 2 NADPH => 2 NADP+ + 5,6,7,8-Tetrahydrofolate  (cytosol)
   Genes: k141_104_162
   KEGG R00940; MetaNetX MNXR104810

Genes: k141_104_162, k141_104_148, k141_104_149

Subsystem: Folate biosynthesis